bin1 (pavan-kumar-s/community_modelling): ethylmalonyl-CoA pathway
Organism: an organism or community that the file does not name
6 reactions and 13 genes.

1. Acetyl-CoA:acetyl-CoA C-acetyltransferase (rxn00178_c0), EC 2.3.1.16, 2.3.1.9
   2 Acetyl-CoA <-> CoA + Acetoacetyl-CoA  (cytosol)
   Genes: NODE_1_27610_28917 or NODE_1_826867_828069 or NODE_1_1419714_1420892 or NODE_1_1290688_1289486 or NODE_2_265092_263920 or NODE_32_81597_80437 or NODE_43_6507_7667

2. butanoyl-CoA:acetyl-CoA C-butanoyltransferase (rxn00874_c0), EC 2.3.1.16, 2.3.1.9
   Acetyl-CoA + Butyryl-CoA <-> CoA + 3-Oxohexanoyl-CoA  (cytosol)
   Genes: NODE_1_27610_28917 or NODE_1_1419717_1420889 or NODE_1_826870_828063 or NODE_1_1290688_1289486 or NODE_2_265083_263920 or NODE_32_81597_80437 or NODE_43_6507_7667

3. (S)-Malate:CoA ligase (ADP-forming) (rxn00934_c0), EC 6.2.1.9
   ATP + CoA + L-Malate -> Phosphate + ADP + Malyl-CoA  (cytosol)
   Genes: NODE_3_506691_507557 and NODE_3_505525_506688

4. (S)-3-Hydroxybutanoyl-CoA hydro-lyase (rxn02167_c0), EC 4.2.1.55
   (S)-3-Hydroxybutyryl-CoA <-> H2O + Crotonyl-CoA  (cytosol)
   Genes: NODE_1_823475_824236

5. (3R)-3-Hydroxybutanoyl-CoA hydro-lyase (rxn02168_c0), EC 4.2.1.55
   (R)-3-Hydroxybutanoyl-CoA <-> H2O + Crotonyl-CoA  (cytosol)
   Genes: NODE_1_823475_824236

6. rxn03874 (rxn03874_c0), EC 4.2.1.55
   H2O + H+ + Crotonyl-CoA <-> 3-Hydroxybutanoyl-CoA  (cytosol)
   Genes: NODE_1_823475_824236